One subsystem of Gut microbiome atlas model msp_0021, a genome-scale metabolic model of Bacteroides xylanisolvens (metagenomic species pangenome msp_0021): 8 reactions.
The model file names no subsystems; reactions are grouped by the subsystem or pathway that their identifiers have in BiGG, VMH, KEGG or MetaCyc, so a group may be only a fragment of its pathway.

1. Taurocholate amidohydrolase, EC 3.5.1.24
   H2O + Taurocholate ⇌ Taurine + Cholate  (cytosol)

2. chenodeoxycholoyltaurine amidohydrolase, EC 3.5.1.24, 3.5.1.74
   H2O + Taurochenodeoxycholate ⇌ Taurine + Chenodiol  (cytosol)

3. Glycochenodeoxycholate amidohydrolase, EC 3.5.1.24
   H2O + Glycochenodeoxycholate ⇌ Glycine + Chenodiol  (cytosol)

4. Glycocholate amidohydrolase, EC 3.5.1.24
   H2O + Glycocholate ⇌ Glycine + Cholate  (cytosol)

5. 3alpha,7alpha-Dihydroxy-5beta-cholestane:NAD+ oxidoreductase, EC 1.1.1.50, 1.1.1.53
   NADH + H+ + 7alpha-Hydroxy-5beta-cholestan-3-one → NAD + 5beta-Cholestane-3alpha,7alpha-diol  (cytosol)

6. 3alpha,7alpha-Dihydroxy-5beta-cholestane:NADP+ oxidoreductase, EC 1.1.1.50, 1.1.1.53
   NADPH + H+ + 7alpha-Hydroxy-5beta-cholestan-3-one → NADP + 5beta-Cholestane-3alpha,7alpha-diol  (cytosol)

7. 3alpha,7alpha,12alpha-Trihydroxy-5beta-cholestane:NAD+, EC 1.1.1.50, 1.1.1.53
   NADH + H+ + 7alpha,12alpha-Dihydroxy-5beta-cholestan-3-one → NAD + 3alpha,7alpha,12alpha-Trihydroxycoprostane  (cytosol)

8. 3alpha,7alpha,12alpha-Trihydroxy-5beta-cholestane:NADP+, EC 1.1.1.50, 1.1.1.53
   NADPH + H+ + 7alpha,12alpha-Dihydroxy-5beta-cholestan-3-one → NADP + 3alpha,7alpha,12alpha-Trihydroxycoprostane  (cytosol)

Subsystem: Primary bile acid biosynthesis